One subsystem of AGORA2 Streptococcus mitis 11 5, a genome-scale metabolic model of Streptococcus mitis 11 5, version 2.01: 8 reactions and 12 genes.

1. D-Glyceraldehyde 3-phosphate phosphatase
   L-arginine + Glyceraldehyde 3-phosphate ⇌ H+ + L-N2-(2-Carboxyethyl)arginine + phosphate  (cytosol)
   Genes: D064_RS14815 or WP_004254264.1 or WP_004255865.1 or D064_RS11485

2. Carboxylic Acid Dissociation, EC 4.2.1.1
   CO2 + H2O ⇌ H+ + Bicarbonate  (cytosol)
   Genes: D064_RS18190 or WP_004236873.1
   MetaNetX MNXR2856

3. S-Adenosyl-L-Methionine:tRNA Guanine N7-Methyltransferase;, EC 2.1.1.33
   tRNA-Containing-N7-Methylguanine + S-Adenosyl-L-homocysteine + H+ ⇌ tRNA-Guanine + S-Adenosyl-L-methionine  (cytosol)
   Genes: WP_004257613.1
   Rhea 42711; KEGG R00600

4. alcohol:NAD+ oxidoreductase
   2-Hydroxymethylnaphthalene + NAD+ ⇌ 2-Naphthaldehyde + H+ + NADH  (cytosol)
   Genes: D064_RS19040 or D064_RS20235 or D064_RS17815 or WP_004257473.1

5. alcohol:NAD+ oxidoreductase
   1-Hydroxymethylnaphthalene + NAD+ ⇌ 1-Naphthaldehyde + H+ + NADH  (cytosol)
   Genes: D064_RS17815 or WP_004257473.1 or D064_RS19040 or D064_RS20235

6. primary_alcohol:NAD+ oxidoreductase
   Primary alcohol + NAD+ ⇌ Aldehyde + H+ + NADH  (cytosol)
   Genes: D064_RS17815 or WP_004257473.1 or D064_RS19040 or D064_RS20235

7. [Acetyl-CoA carboxylase] phosphate phosphohydrolase
   [Acetyl-CoA carboxylase] phosphate + H2O ⇌ [Acetyl-CoA carboxylase] + H+ + phosphate  (cytosol)
   Genes: WP_004258257.1

8. Secondary_alcohol:NAD+ oxidoreductase
   Secondary alcohol + NAD+ ⇌ H+ + Ketone + NADH  (cytosol)
   Genes: D064_RS19040 or D064_RS20235 or D064_RS17815 or WP_004257473.1

Subsystem: Miscellaneous